1033730.6 (emmamglass/ProbioticsAndWomensHealth): Porphyrin and chlorophyll metabolism
Organism: Aeromicrobium massiliense JC14
48 reactions and 60 genes.
The model file names no subsystems; reactions are grouped by the subsystem or pathway that their identifiers have in BiGG, VMH, KEGG or MetaCyc, so a group may be only a fragment of its pathway.
Identifiers like mtua:CSH63_04850 are KEGG genes, often of other species, which seem to stand in for this genome's matching genes.

1. ATP:cobinamide Cobeta-adenosyltransferase (rxn05029_c), EC 2.5.1.17
   Cobinamide + ATP ⇌ Triphosphate + Adenosyl cobinamide  (cytosol)
   Genes: mtua:CSH63_04850 or aef:GEV26_12450

2. ATP:cob(I)yrinic acid-a,c-diamide Cobeta-adenosyltransferase (rxn03535_c), EC 2.5.1.17
   Cob(I)yrinate diamide + ATP ⇌ Adenosyl cobyrinate diamide + Triphosphate  (cytosol)
   Genes: mtua:CSH63_04850 or aef:GEV26_12450

3. Atp:Cob(I)Alamin Co-Beta-Adenosyltransferase (rxn08194_c), EC 2.5.1.17
   Cbl + ATP ⇌ Calomide + Triphosphate  (cytosol)
   Genes: mtua:CSH63_04850 or aef:GEV26_12450

4. Cobs (rxn19322_c), EC 2.7.8.26
   alpha-Ribazole + Adenosylcobinamide-GDP ⇌ Calomide + H+ + GMP  (cytosol)
   Genes: aeb:C6I20_00335

5. adenosylcobyric acid synthase (glutamine-hydrolysing) (rxn03540_c), EC 6.3.5.10
   4 H2O + 4 ATP + 4 L-Glutamine + Adenosyl cobyrinate diamide ⇌ Adenosylcobyric acid + 4 ADP + 4 Phosphate + 4 L-Glutamate + 4 H+  (cytosol)
   Genes: svi:Svir_17700

6. Cobyrinate:L-Glutamine Amido-Ligase (Adp-Forming) (rxn06979_c), EC 6.3.5.11
   2 H2O + 2 ATP + 2 L-Glutamine + Cobyrinate ⇌ 2 ADP + 2 Phosphate + 2 L-Glutamate + Cob(II)yrinate diamide + 2 H+  (cytosol)
   Genes: svi:Svir_17740

7. rxn06887 (rxn06887_c), EC 6.3.5.9
   Hydrogenobyrinate + 2 H2O + 2 ATP + 2 L-Glutamine ⇌ Hydrogenobyrinate diamide + 2 ADP + 2 Phosphate + 2 L-Glutamate + 2 H+  (cytosol)
   Genes: svi:Svir_17740

8. Hydrogenobyrinic-Acid-A,C-Diamide:Cobalt Cobalt-Ligase (Adp-Forming) (rxn10476_c), EC 6.6.1.2
   Co2+ + H2O + ATP + Hydrogenobyrinate diamide ⇌ ADP + Phosphate + 5 H+ + Cob(II)yrinate diamide  (cytosol)
   Genes: ndk:I601_3856

9. Adenosylcobinamide-Phosphate Synthase (rxn24142_c), EC 6.3.1.10
   (R)-1-Aminopropan-2-yl phosphate + Adenosylcobyric acid + ATP ⇌ ADP + Phosphate + H+ + Adenosyl cobinamide phosphate  (cytosol)
   Genes: svi:Svir_17720

10. rxn04413 (rxn04413_c), EC 2.7.1.156
   GTP + Adenosyl cobinamide ⇌ Adenosyl cobinamide phosphate + GDP + H+  (cytosol)
   Genes: adg:Adeg_1704 or aez:C3E78_16305 or rrt:4535765_03878

11. Adenosyl cobinamide phosphate guanyltransferase (rxn03537_c), EC 2.7.7.62
   GTP + Adenosyl cobinamide phosphate ⇌ Adenosylcobinamide-GDP + PPi  (cytosol)
   Genes: adg:Adeg_1704 or aez:C3E78_16305 or rrt:4535765_03878

12. Adenosyl cobinamide kinase (rxn03536_c), EC 2.7.1.156
   Adenosyl cobinamide + ATP ⇌ Adenosyl cobinamide phosphate + ADP + H+  (cytosol)
   Genes: adg:Adeg_1704 or aez:C3E78_16305 or rrt:4535765_03878

13. adenosylcobyric acid:(R)-1-aminopropan-2-ol ligase (ADP-forming) (rxn05054_c), EC 6.3.1.10
   1-Aminopropan-2-ol + ATP + Adenosylcobyric acid ⇌ ADP + Phosphate + H+ + Adenosyl cobinamide  (cytosol)
   Genes: svi:Svir_17720

14. precorrin-3B C17-methyltransferase (rxn04047_c), EC 2.1.1.131
   Cobalt-precorrin 3 + S-Adenosyl-L-methionine ⇌ Cobalt-precorrin 4 + S-Adenosyl-homocysteine + H+  (cytosol)
   Genes: mil:ML5_4310

15. Uroporphyrinogen Methyltransferase (rxn35413_c), EC 2.1.1.107
   UroporphyrinogenIII + 2 S-Adenosyl-L-methionine ⇌ 2 S-Adenosyl-homocysteine + H+ + Precorrin 2  (cytosol)
   Genes: aeb:C6I20_07105 or bsau:DWV08_06850 or svi:Svir_17730 or xce:Xcel_1626 or aeb:C6I20_00820 or mgi:Mflv_4047

16. S-Adenosyl-L-methionine:precorrin-3B C17-methyltransferase (rxn03513_c), EC 2.1.1.131
   Precorrin 3B + S-Adenosyl-L-methionine ⇌ Precorrin 4 + S-Adenosyl-homocysteine + 2 H+  (cytosol)
   Genes: mil:ML5_4310

17. S-Adenosyl-L-methionine:precorrin-4 C20-methyltransferase (rxn02775_c), EC 2.1.1.130
   S-Adenosyl-L-methionine + Precorrin 2 ⇌ Precorrin 3A + S-Adenosyl-homocysteine + H+  (cytosol)
   Genes: mil:ML5_4310

18. S-adenosyl-L-methionine:cobalt-factor-II C20-methyltransferase (rxn14270_c), EC 2.1.1.151
   Cobalt-precorrin 2 + S-Adenosyl-L-methionine ⇌ Cobalt-factor III + S-Adenosyl-homocysteine + H+  (cytosol)
   Genes: mil:ML5_4310

19. S-Adenosyl-L-Methionine:Cobalt-Precorrin-5B (C1)-Methyltransferase (rxn07587_c), EC 2.1.1.195
   Cobalt-precorrin 5B + S-Adenosyl-L-methionine ⇌ Cobalt-precorrin 6 + S-Adenosyl-homocysteine + H+  (cytosol)
   Genes: fpr:FP2_02770 or pth:PTH_0951 or fpa:FPR_29210 or fpra:CG447_11805

20. Precorrin 5 <=> Precorrin 6X (rxn03534_c), EC 2.1.1.152
   Precorrin 5 + H2O + S-Adenosyl-L-methionine ⇌ Precorrin 6A + S-Adenosyl-homocysteine + Acetate + 2 H+  (cytosol)
   Genes: micb:MicB006_3144

21. S-Adenosyl-L-Methionine:1-Precorrin-6Y C5,15-Methyltransferase (C-12-Decarboxylating) (rxn03491_c), EC 2.1.1.132
   Precorrin 6B + 2 S-Adenosyl-L-methionine ⇌ Precorrin 8 + CO2 + 2 S-Adenosyl-homocysteine + 2 H+  (cytosol)
   Genes: mil:ML5_4308

22. S-adenosyl-L-methionine:precorrin-4 C11 methyltransferase (rxn03514_c), EC 2.1.1.133
   S-Adenosyl-L-methionine + Precorrin 4 ⇌ Precorrin 5 + S-Adenosyl-homocysteine + H+  (cytosol)
   Genes: mtua:CSH63_04865

23. Precorrin-4 C11-Methyltransferase (rxn30072_c), EC 2.1.1.133
   S-Adenosyl-L-methionine + Cobalt-precorrin 4 ⇌ Cobalt-precorrin 5 + S-Adenosyl-homocysteine  (cytosol)
   Genes: mtua:CSH63_04865

24. Precorrin 8X 11,12-methylmutase (rxn03512_c), EC 5.4.1.2, 5.4.99.61
   Precorrin 8 + 3 H+ ⇌ Hydrogenobyrinate  (cytosol)
   Genes: mtua:CSH63_04875 or cthe:Chro_5334

25. precorrin-3A,NADH:oxygen oxidoreductase (20-hydroxylating) (rxn03532_c), EC 1.14.13.83
   Precorrin 3A + NADH + O2 + 2 H+ ⇌ Precorrin 3B + H2O + NAD  (cytosol)
   Genes: mtua:CSH63_04880

26. S-Adenosyl-L-methionine:uroporphyrin-III C-methyltransferase (rxn02774_c), EC 1.3.1.76
   Precorrin 2 + NAD ⇌ Sirohydrochlorin + NADH + 2 H+  (cytosol)
   Genes: aeb:C6I20_07105 or bsau:DWV08_06850 or xce:Xcel_1626 or mgi:Mflv_4047

27. Sirohydrochlorin Ferrochelatase (rxn28987_c), EC 4.99.1.4
   Fe2+ + Sirohydrochlorin ⇌ Siroheme + 2 H+  (cytosol)
   Genes: aeb:C6I20_07105 or bsau:DWV08_06850 or xce:Xcel_1626 or mgi:Mflv_4047

28. Anaerobic Cobalt Chelatase (rxn37661_c), EC 4.99.1.3
   Co2+ + Sirohydrochlorin ⇌ 2 H+ + Cobalt-precorrin 2  (cytosol)
   Genes: kal:KALB_1452 or afo:Afer_0799

29. chlorophyllide-a:NADP+ oxidoreductase (rxn04705_c), EC 1.3.1.75
   Divinylprotochlorophyllide + NADPH + H+ ⇌ Protochlorophyllide + NADP  (cytosol)
   Genes: elq:Ga0102493_111607

30. Atp-Dependent Ferredoxin:Protochlorophyllide-A 7,8-Oxidoreductase (rxn04160_c), EC 1.18.-.-, 1.3.7.7
   H2O + ATP + H+ + Protochlorophyllide ⇌ ADP + Phosphate + Chlorophyllide  (cytosol)
   Genes: acy:Anacy_4069

31. 4VCR (rxn28310_c), EC 1.3.1.75
   Chlorophyllide + NADP ⇌ Divinyl chlorophyllide a + NADPH + H+  (cytosol)
   Genes: elq:Ga0102493_111607

32. RXN-5285 (rxn28309_c), EC 1.3.1.33
   NADPH + H+ + Divinylprotochlorophyllide ⇌ NADP + Divinyl chlorophyllide a  (cytosol)
   Genes: cyi:CBM981_2422

33. Chlorophyllide-a:NADP+ 7,8-oxidoreductase (rxn02716_c), EC 1.3.1.33
   Chlorophyllide + NADP ⇌ Protochlorophyllide + NADPH + H+  (cytosol)
   Genes: cyi:CBM981_2422

34. precorrin-8X methylmutase (rxn04052_c), EC 5.4.1.2, 5.4.99.60
   Cobalt-precorrin 8 ⇌ H+ + Cobyrinate  (cytosol)
   Genes: mtua:CSH63_04875 or cthe:Chro_5334

35. (S)-4-Amino-5-oxopentanoate 4,5-aminomutase (rxn38136_c), EC 5.4.3.8
   L-Glutamate1-semialdehyde ⇌ 5-Aminolevulinate  (cytosol)
   Genes: ckp:ckrop_1905 or kal:KALB_8419 or salc:C2138_05350 or aef:GEV26_15825 or ami:Amir_3134

36. 5-Aminolevulinate hydro-lyase(adding 5-aminolevulinate and (rxn28081_c), EC 4.2.1.24
   2 5-Aminolevulinate → 2 H2O + H+ + Porphobilinogen  (cytosol)
   Genes: aeb:C6I20_00825

37. (4-[2-carboxyethyl]-3-[carboxymethyl]pyrrol-2-yl)methyltransferase (hydrolysing) (rxn30743_c), EC 2.5.1.61, 4.3.1.8
   4 Porphobilinogen + H2O → Hydroxymethylbilane + 4 NH3  (cytosol)
   Genes: aer:AERYTH_03125

38. Hydroxymethylbilane hydro-lyase(cyclizing) (rxn31104_c), EC 4.2.1.75
   Hydroxymethylbilane ⇌ H2O + UroporphyrinogenIII  (cytosol)
   Genes: talb:FTW19_05130 or aeb:C6I20_00820 or aer:AERYTH_04410

39. Uroporphyrinogen Iii Decarboxylase (rxn27432_c), EC 4.1.1.37
   4 H+ + UroporphyrinogenIII → 4 CO2 + CoproporphyrinogenIII  (cytosol)
   Genes: aef:GEV26_10525

40. Coproporphyrinogen-Iii:S-Adenosyl-L-Methionine Oxidoreductase(Decarboxylating) (rxn32318_c), EC 1.3.98.3, 1.3.99.22
   CoproporphyrinogenIII + 2 S-Adenosyl-L-methionine ⇌ 2 CO2 + 2 L-Methionine + 2 5'-Deoxyadenosine + ProtoporphyrinogenIX  (cytosol)
   Genes: psub:Pelsub_P1995 or csr:Cspa_c34350

41. Protoporphyrinogen Oxidase (Ppox) (rxn31241_c), EC 1.3.3.4
   3 O2 + 2 ProtoporphyrinogenIX ⇌ 2 Protoporphyrin + 6 H2O  (cytosol)
   Genes: aef:GEV26_10520 or amd:AMED_2644 or lxx:Lxx01060

42. Magnesium-protoporphyrin IX chelatase (rxn38539_c), EC 6.6.1.1
   Mg + H2O + ATP + Protoporphyrin ⇌ Mg-protoporphyrin IX + ADP + Phosphate + 3 H+  (cytosol)
   Genes: mka:MK0192 or mil:ML5_4307 or erk:CD351_13830

43. FCLT (rxn30378_c), EC 4.99.1.1
   Protoporphyrin + Fe2+ ⇌ Heme + 2 H+  (cytosol)
   Genes: aeb:C6I20_06150 or pra:PALO_09020

44. Heme O Biosynthesis (rxn38143_c), EC 2.5.1.-
   H2O + Heme + Farnesyldiphosphate ⇌ hemeO + PPi + H+  (cytosol)
   Genes: aer:AERYTH_09375 or keb:GXN75_15215

45. RXN-10642 (rxn35415_c), EC 4.1.1.37
   UroporphyrinogenI + 4 H+ → CoproporphyrinogenI + 4 CO2  (cytosol)
   Genes: aef:GEV26_10525

46. Ferroxidase, Iron Ii:Oxygen Oxidoreductase (rxn31826_c), EC 1.16.3.1
   O2 + 4 H+ + 4 Fe2+ ⇌ 4 fe3 + 2 H2O  (cytosol)
   Genes: aef:GEV26_12440

47. CobT (rxn38087_c), EC 2.4.2.21
   Dimethylbenzimidazole + Nicotinate ribonucleotide ⇌ alpha-Ribazole 5'-phosphate + H+ + Niacin  (cytosol)
   Genes: bpsa:BBU_1201 or aeb:C6I20_00340 or bpl:BURPS1106A_1037

48. alpha-ribazole 5-phosphate phosphatase (rxn03150_c), EC 3.1.3.73
   H2O + alpha-Ribazole 5'-phosphate → alpha-Ribazole + Phosphate  (cytosol)
   Genes: aer:AERYTH_11120 or tpr:Tpau_2710